# Biosynthesis of secondary metabolites - Cannabis sativa (hemp) (part 4 of 6)
KEGG pathway csav01110
Organism: Cannabis sativa (hemp) (Eukaryotes > Plants > Eudicots > Hemp family)
The steps and any description are KEGG's general ones. This genome's genes are matched to them by orthology.
Only part of this genome's gene assignments is listed here.

## Further reactions
- Caffeoyl-CoA <=> Chlorogenate. Caffeoyl-CoA + Quinate <=> CoA + Chlorogenate (R01945, EC 2.3.1.133). Catalysed by shikimate O-hydroxycinnamoyltransferase: 115695248, 115695726, 115695727, 115696354, 115696820, 115702680, 115702688, 115702844, 115702887, 115703085, 115703740, 115707956, 115707958, 115707959, 115707961, 115707962, 115707963, 115711946, 115712054, 115712284, 115712422, 115712649, 115713025, 115713149, 115713151, 115713153, 115714635, 115714792, 115715146, 115715893, 115716016, 115716541, 115716544, 115716993, 115721818, 115723825, 115723964, 115723965, 115723968, 115724732, 115725719, 133031534, 133039577.
- Caffeoyl-CoA <=> Eriodictyol chalcone. Caffeoyl-CoA + 3 Malonyl-CoA <=> Eriodictyol chalcone + 4 CoA + 3 CO2 (R07988, EC 2.3.1.74). Catalysed by chalcone synthase: 115699292, 115713254, 115724170.
- Very-long-chain acyl-CoA + Malonyl-CoA <=> Very-long-chain 3-oxoacyl-CoA. Very-long-chain acyl-CoA + Malonyl-CoA <=> Very-long-chain 3-oxoacyl-CoA + CO2 + CoA (R10825, EC 2.3.1.199). Catalysed by 3-ketoacyl-CoA synthase: 115695338, 115695340, 115695928, 115698565, 115700844, 115702253, 115705717, 115706065, 115706192, 115709512, 115712453, 115718963, 115720060, 115723366, 115725554.
- Malonyl-CoA <=> Dodecanoyl-[acyl-carrier protein]. Malonyl-CoA + Acetyl-CoA <=> Dodecanoyl-[acyl-carrier protein] (R11671). Catalysed by 3-oxoacyl-[acyl-carrier protein] reductase: 115711693, 115714062, 115722190, 115723383, 115724190, 133035382; enoyl-[acyl-carrier protein] reductase I: 115700720, 115719029; [acyl-carrier-protein] S-malonyltransferase: 115719160.
- 4-Hydroxybenzoate + all-trans-Nonaprenyl diphosphate <=> 3-Nonaprenyl-4-hydroxybenzoate. all-trans-Nonaprenyl diphosphate + 4-Hydroxybenzoate <=> Diphosphate + 3-Nonaprenyl-4-hydroxybenzoate (R07273, EC 2.5.1.39). Catalysed by 4-hydroxybenzoate polyprenyltransferase: 115723378.
- (9Z,12Z,15Z)-Octadecatrienoic acid <=> 9(S)-HPOT. (9Z,12Z,15Z)-Octadecatrienoic acid + Oxygen <=> 9(S)-HPOT (R07864, EC 1.13.11.12). Catalysed by lipoxygenase: 115707105, 115712696, 115719612, 115719613, 115719614, 115719615, 115719616, 115719617, 115720530.
- 9(S)-HPOT <=> 9,10-EOT. 9(S)-HPOT <=> 9,10-EOT + H2O (R07865, EC 4.2.1.92). Catalysed by hydroperoxide dehydratase: 115703182, 115703186, 115708244, 115722144, 115723125, 115723178.
- 9(S)-HPOT <=> 3,6-Nonadienal + 9-Oxononanoic acid. 9(S)-HPOT <=> 9-Oxononanoic acid + 3,6-Nonadienal (R07868). Catalysed by hydroperoxide lyase: 115698766.
- (9Z,12Z,15Z)-Octadecatrienoic acid <=> 2(R)-HPOT. (9Z,12Z,15Z)-Octadecatrienoic acid + Oxygen <=> 2(R)-HPOT (R12775, EC 1.13.11.92). Catalysed by fatty acid alpha-dioxygenase: 115711497.
- 13(S)-HPOT <=> 3-Hexenal + 12-Oxo-9(Z)-dodecenoic acid. 13(S)-HPOT <=> 12-Oxo-9(Z)-dodecenoic acid + 3-Hexenal (R07870). Catalysed by hydroperoxide lyase: 115698766.
- 3-Hexenal <=> 3-Hexenol. 3-Hexenal + NADH + H+ <=> 3-Hexenol + NAD+ (R10783, EC 1.1.1.1). Catalysed by alcohol dehydrogenase class-P: 115710644, 115714168.
- Mandelonitrile <=> Hydrogen cyanide. Mandelonitrile <=> Hydrogen cyanide + Benzaldehyde (R01767, EC 4.1.2.10). Catalysed by (R)-mandelonitrile lyase: 115694894, 115694897, 115694898, 115695176, 115695919, 115695926, 115695941, 115714652, 115718612, 115724435, 115724498, 115724686, 115725080, 115725081, 115725720.
- L-Cysteine + Hydrogen cyanide <=> 3-Cyano-L-alanine. L-Cysteine + Hydrogen cyanide <=> Hydrogen sulfide + 3-Cyano-L-alanine (R03524, EC 4.4.1.9). Catalysed by L-3-cyanoalanine synthase/ cysteine synthase: 115707895.
- 3-Cyano-L-alanine <=> L-Aspartate. 3-Cyano-L-alanine + 2 H2O <=> L-Aspartate + Ammonia (R00486, EC 3.5.5.4). Catalysed by beta-cyano-L-alanine hydratase/nitrilase: 115701548, 115702867.
- L-Aspartate <=> Oxaloacetate. L-Aspartate + 2-Oxoglutarate <=> Oxaloacetate + L-Glutamate (R00355, EC 2.6.1.1). Catalysed by aspartate aminotransferase, chloroplastic: 115699837; aspartate aminotransferase, cytoplasmic: 115697796, 115697874, 115697888; aspartate aminotransferase, mitochondrial: 115696908, 115699642.
- Oxaloacetate <=> Phosphoenolpyruvate. ATP + Oxaloacetate <=> ADP + Phosphoenolpyruvate + CO2 (R00341, EC 4.1.1.49). Catalysed by phosphoenolpyruvate carboxykinase (ATP): 115706808, 115712620.
- Pyruvate <=> Phosphoenolpyruvate. ATP + Pyruvate <=> ADP + Phosphoenolpyruvate (R00200, EC 2.7.1.40). Catalysed by pyruvate kinase: 115706460, 115709324, 115715934, 115716023, 115716190, 115721749, 115722084, 115723758, 115725037, 133033198.
- Pyruvate <=> Acetyl-CoA. Pyruvate + CoA + NAD+ <=> Acetyl-CoA + CO2 + NADH + H+ (R00209, EC 1.2.1.104). Catalysed by pyruvate dehydrogenase E1 component subunit alpha: 115704842, 115708323, 115712627; pyruvate dehydrogenase E1 component subunit beta: 115696871, 115702228; dihydrolipoyl dehydrogenase: 115722255, 115722513, 115723412; pyruvate dehydrogenase E2 component (dihydrolipoyllysine-residue acetyltransferase): 115699172, 115706093, 115707018, 115723768.
- Phenylacetothiohydroximate <=> Benzyl-desulfoglucosinolate. UDP-glucose + Phenylacetothiohydroximate <=> UDP + Desulfoglucotropeolin (R03213, EC 2.4.1.195). Catalysed by N-hydroxythioamide S-beta-glucosyltransferase: 115709637, 115712063.
- Caffeate <=> Caffeoyl-CoA. ATP + Caffeate + CoA <=> AMP + Diphosphate + Caffeoyl-CoA (R01943, EC 6.2.1.12). Catalysed by 4-coumarate--CoA ligase: 115694777, 115699132, 115699364, 115710272, 115712547, 115715671, 115717276, 115725019.
- Caffeate <=> Ferulate. S-Adenosyl-L-methionine + Caffeate <=> S-Adenosyl-L-homocysteine + Ferulate (R03366, EC 2.1.1.68). Catalysed by caffeic acid 3-O-methyltransferase / acetylserotonin O-methyltransferase / flavone 3'-O-methyltransferase: 115703695, 115703767, 115704150, 115704696, 115704986, 115706436, 115706437, 115706439, 115706440, 115706441, 115708263, 115708264, 115716367, 115716906, 115721930, 115723302, 133031098, 133033009, 133036025.
- Ferulate <=> Feruloyl-CoA. ATP + Ferulate + CoA <=> AMP + Diphosphate + Feruloyl-CoA (R02194, EC 6.2.1.12). Catalysed by 4-coumarate--CoA ligase: 115694777, 115699132, 115699364, 115710272, 115712547, 115715671, 115717276, 115725019.
- 5-Hydroxyferuloyl-CoA <=> 5-Hydroxyconiferaldehyde. 5-Hydroxyferuloyl-CoA + NADPH + H+ <=> 5-Hydroxyconiferaldehyde + CoA + NADP+ (R06569, EC 1.2.1.44). Catalysed by cinnamoyl-CoA reductase: 115707920.
- 5-Hydroxyconiferaldehyde <=> 5-Hydroxyconiferyl alcohol. 5-Hydroxyconiferaldehyde + NADPH + H+ <=> 5-Hydroxyconiferyl alcohol + NADP+ (R06570, EC 1.1.1.195). Catalysed by cinnamyl-alcohol dehydrogenase: 115702751, 115702986, 115703012, 115711295, 115713020, 115714282, 115715685; cinnamyl-alcohol dehydrogenase: 115696851, 115696852, 115697024, 115697137, 115697475, 115697700, 115697711, 115697836, 115698090, 115698193, 115698260.
- 5-Hydroxyconiferyl alcohol <=> Sinapyl alcohol. 5-Hydroxyconiferyl alcohol + S-Adenosyl-L-methionine <=> Sinapyl alcohol + S-Adenosyl-L-homocysteine (R06577, EC 2.1.1.68). Catalysed by caffeic acid 3-O-methyltransferase / acetylserotonin O-methyltransferase / flavone 3'-O-methyltransferase: 115703695, 115703767, 115704150, 115704696, 115704986, 115706436, 115706437, 115706439, 115706440, 115706441, 115708263, 115708264, 115716367, 115716906, 115721930, 115723302, 133031098, 133033009, 133036025.
- Sinapyl alcohol <=> Syringyl lignin (R03919, EC 1.11.1.7). Catalysed by peroxidase: 115695756, 115695924, 115696650, 115696846, 115696919, 115697121, 115697956, 115698117, 115698241, 115698586, 115698757, 115698821, 115699599, 115699619, 115700070, 115700262, 115700705, 115700999, 115701306, 115702218, 115702525, 115703208, 115703943, 115706102, 115706350, 115706354, 115707258, 115707503, 115707504, 115707505, 115707710, 115707759, 115708062, 115708240, 115708249, 115709110, 115709111, 115709757, 115710286, 115710444, 115711243, 115712307, 115712539, 115712733, 115712775, 115714377, 115715120, 115715229, 115715638, 115715662, 115715866, 115716054, 115717609, 115718854, 115719136, 115719137, 115719144, 115719145, 115719602, 115720471, 115720664, 115720844, 115721742, 115722136, 115722149, 115722259, 115723064, 115723092, 115723190, 115723219, 115723295, 115723328, 115723402, 115723455, 115723493, 115723536, 115723538, 115724017, 115724058, 115724059, 115724069, 115724664, 115724759, 115724763, 115724822, 115725319, 115725721, 115725762, 133029045, 133029395, 133031765, 133033010, 133033205, 133033531, 133033532, 133033691; peroxiredoxin 6: 115722168.
- 5-Hydroxyferuloyl-CoA <=> Sinapoyl-CoA. 5-Hydroxyferuloyl-CoA + S-Adenosyl-L-methionine <=> Sinapoyl-CoA + S-Adenosyl-L-homocysteine (R06578, EC 2.1.1.104). Catalysed by caffeoyl-CoA O-methyltransferase: 115702947.
- Feruloyl-CoA <=> 6-Hydroxyferuloyl-CoA. Feruloyl-CoA + 2-Oxoglutarate + Oxygen <=> 6-Hydroxyferuloyl-CoA + Succinate + CO2 (R11549, EC 1.14.11.61). Catalysed by feruloyl-CoA 6-hydroxylase: 115710001, 115719386, 133034783.
- Scopoletin <=> Scopolin. UDP-glucose + Scopoletin <=> UDP + Scopolin (R03594, EC 2.4.1.128). Catalysed by scopoletin glucosyltransferase: 115700455, 115701173, 115702958, 115702978, 115703032, 115704110, 115704783, 115704809.
- Scopoletin <=> Fraxetin. Scopoletin + 2-Oxoglutarate + Oxygen <=> Fraxetin + Succinate + CO2 (R12222, EC 1.14.11.60). Catalysed by scopoletin 8-hydroxylase: 115709070.
- Fraxetin <=> Sideretin. Fraxetin + [Reduced NADPH---hemoprotein reductase] + Oxygen <=> Sideretin + [Oxidized NADPH---hemoprotein reductase] + H2O (R12223, EC 1.14.14.164). Catalysed by fraxetin 5-hydroxylase: 115725723.
- Ferulate <=> 5-Hydroxyferulic acid. Ferulate + NADPH + H+ + Oxygen <=> 5-Hydroxyferulic acid + NADP+ + H2O (R07440, EC 1.14.13.-). Catalysed by ferulate-5-hydroxylase: 115712861.
- 5-Hydroxyferulic acid <=> Sinapate. S-Adenosyl-L-methionine + 5-Hydroxyferulic acid <=> S-Adenosyl-L-homocysteine + Sinapate (R02379, EC 2.1.1.68). Catalysed by caffeic acid 3-O-methyltransferase / acetylserotonin O-methyltransferase / flavone 3'-O-methyltransferase: 115703695, 115703767, 115704150, 115704696, 115704986, 115706436, 115706437, 115706439, 115706440, 115706441, 115708263, 115708264, 115716367, 115716906, 115721930, 115723302, 133031098, 133033009, 133036025.
- Sinapate <=> Sinapoyl-CoA. ATP + Sinapate + CoA <=> AMP + Diphosphate + Sinapoyl-CoA (R02221, EC 6.2.1.12). Catalysed by 4-coumarate--CoA ligase: 115694777, 115699132, 115699364, 115710272, 115712547, 115715671, 115717276, 115725019.
- 5-Hydroxyferulic acid <=> 5-Hydroxyferuloyl-CoA. 5-Hydroxyferulic acid + CoA + ATP <=> 5-Hydroxyferuloyl-CoA + AMP + Diphosphate (R06583, EC 6.2.1.12). Catalysed by 4-coumarate--CoA ligase: 115694777, 115699132, 115699364, 115710272, 115712547, 115715671, 115717276, 115725019.
- L-Tyrosine <=> 3,4-Dihydroxy-L-phenylalanine. Oxygen + 2 L-Tyrosine <=> 2 3,4-Dihydroxy-L-phenylalanine (R00031, EC 1.10.3.1). Catalysed by polyphenol oxidase: 115703581, 115704969, 115707591, 115723492, 133029066, 133033538, 133039954.
- 3,4-Dihydroxy-L-phenylalanine <=> Dopamine. 3,4-Dihydroxy-L-phenylalanine <=> Dopamine + CO2 (R02080, EC 4.1.1.28). Catalysed by aromatic-L-amino-acid/L-tryptophan decarboxylase: 115696858, 115697085, 115700874, 115715119, 115721792, 115721880, 115721881, 115721908, 115721923, 115721953, 115723206, 115725218, 115725219, 133037429.
- Dopamine <=> 3,4-Dihydroxyphenylacetaldehyde. Dopamine + H2O + Oxygen <=> 3,4-Dihydroxyphenylacetaldehyde + Ammonia + Hydrogen peroxide (R04300, EC 1.4.3.21). Catalysed by primary-amine oxidase: 115704512, 115709315, 115715836, 115715965.
- L-Tyrosine <=> 3-(4-Hydroxyphenyl)pyruvate. L-Tyrosine + 2-Oxoglutarate <=> 3-(4-Hydroxyphenyl)pyruvate + L-Glutamate (R00734, EC 2.6.1.1, 2.6.1.5, 2.6.1.9). Catalysed by aspartate aminotransferase, chloroplastic: 115699837; tyrosine aminotransferase: 115698185, 115698780, 115699415, 115699416; histidinol-phosphate aminotransferase: 115716691; aspartate aminotransferase, cytoplasmic: 115697796, 115697874, 115697888; aspartate aminotransferase, mitochondrial: 115696908, 115699642; bifunctional aspartate aminotransferase and glutamate/aspartate-prephenate aminotransferase: 115712503, 115712504.
- L-Tyrosine <=> Tyramine. L-Tyrosine <=> Tyramine + CO2 (R00736, EC 4.1.1.28). Catalysed by aromatic-L-amino-acid/L-tryptophan decarboxylase: 115696858, 115697085, 115700874, 115715119, 115721792, 115721880, 115721881, 115721908, 115721923, 115721953, 115723206, 115725218, 115725219, 133037429.
- Links L-Tyrosine and (E)-4-Hydroxyphenylacetaldoxime. L-Tyrosine + 2 Oxygen + 2 [Reduced NADPH---hemoprotein reductase] <=> (E)-4-Hydroxyphenylacetaldehyde oxime + 2 [Oxidized NADPH---hemoprotein reductase] + 3 H2O + CO2 (R10671, EC 1.14.14.36). Catalysed by tyrosine N-monooxygenase: 115700392, 115700877.
- Caffeic aldehyde <=> Caffeoyl-CoA. Caffeic aldehyde + CoA + NADP+ <=> Caffeoyl-CoA + NADPH + H+ (R01941, EC 1.2.1.44). Catalysed by cinnamoyl-CoA reductase: 115707920.
- Caffeic aldehyde <=> Caffeyl alcohol. Caffeic aldehyde + NADPH + H+ <=> Caffeyl alcohol + NADP+ (R06571, EC 1.1.1.195). Catalysed by cinnamyl-alcohol dehydrogenase: 115702751, 115702986, 115703012, 115711295, 115713020, 115714282, 115715685.
- Caffeyl alcohol <=> Coniferyl alcohol. Caffeyl alcohol + S-Adenosyl-L-methionine <=> Coniferyl alcohol + S-Adenosyl-L-homocysteine (R06575, EC 2.1.1.68). Catalysed by caffeic acid 3-O-methyltransferase / acetylserotonin O-methyltransferase / flavone 3'-O-methyltransferase: 115703695, 115703767, 115704150, 115704696, 115704986, 115706436, 115706437, 115706439, 115706440, 115706441, 115708263, 115708264, 115716367, 115716906, 115721930, 115723302, 133031098, 133033009, 133036025.
- Coniferyl alcohol <=> Guaiacyl lignin (R02596, EC 1.11.1.7). Catalysed by peroxidase: 115695756, 115695924, 115696650, 115696846, 115696919, 115697121, 115697956, 115698117, 115698241, 115698586, 115698757, 115698821, 115699599, 115699619, 115700070, 115700262, 115700705, 115700999, 115701306, 115702218, 115702525, 115703208, 115703943, 115706102, 115706350, 115706354, 115707258, 115707503, 115707504, 115707505, 115707710, 115707759, 115708062, 115708240, 115708249, 115709110, 115709111, 115709757, 115710286, 115710444, 115711243, 115712307, 115712539, 115712733, 115712775, 115714377, 115715120, 115715229, 115715638, 115715662, 115715866, 115716054, 115717609, 115718854, 115719136, 115719137, 115719144, 115719145, 115719602, 115720471, 115720664, 115720844, 115721742, 115722136, 115722149, 115722259, 115723064, 115723092, 115723190, 115723219, 115723295, 115723328, 115723402, 115723455, 115723493, 115723536, 115723538, 115724017, 115724058, 115724059, 115724069, 115724664, 115724759, 115724763, 115724822, 115725319, 115725721, 115725762, 133029045, 133029395, 133031765, 133033010, 133033205, 133033531, 133033532, 133033691; peroxiredoxin 6: 115722168.
- Coniferyl alcohol <=> 5-Hydroxyconiferyl alcohol. Coniferyl alcohol + NADPH + H+ + Oxygen <=> 5-Hydroxyconiferyl alcohol + NADP+ + H2O (R06573, EC 1.14.13.-). Catalysed by ferulate-5-hydroxylase: 115712861.
- Caffeic aldehyde <=> Coniferyl aldehyde. Caffeic aldehyde + S-Adenosyl-L-methionine <=> Coniferyl aldehyde + S-Adenosyl-L-homocysteine (R06574, EC 2.1.1.68). Catalysed by caffeic acid 3-O-methyltransferase / acetylserotonin O-methyltransferase / flavone 3'-O-methyltransferase: 115703695, 115703767, 115704150, 115704696, 115704986, 115706436, 115706437, 115706439, 115706440, 115706441, 115708263, 115708264, 115716367, 115716906, 115721930, 115723302, 133031098, 133033009, 133036025.
- Coniferyl aldehyde <=> Ferulate. Coniferyl aldehyde + H2O + NAD+ <=> Ferulate + NADH + H+ (R05700, EC 1.2.1.68). Catalysed by coniferyl-aldehyde dehydrogenase: 115705056, 115705066, 115705373, 115705374, 115707294.
- Coniferyl aldehyde <=> Ferulate. Coniferyl aldehyde + H2O + NADP+ <=> Ferulate + NADPH + H+ (R05701, EC 1.2.1.68). Catalysed by coniferyl-aldehyde dehydrogenase: 115705056, 115705066, 115705373, 115705374, 115707294.
- 4-Coumaryl alcohol <=> p-Hydroxyphenyl lignin (R04007, EC 1.11.1.7). Catalysed by peroxidase: 115695756, 115695924, 115696650, 115696846, 115696919, 115697121, 115697956, 115698117, 115698241, 115698586, 115698757, 115698821, 115699599, 115699619, 115700070, 115700262, 115700705, 115700999, 115701306, 115702218, 115702525, 115703208, 115703943, 115706102, 115706350, 115706354, 115707258, 115707503, 115707504, 115707505, 115707710, 115707759, 115708062, 115708240, 115708249, 115709110, 115709111, 115709757, 115710286, 115710444, 115711243, 115712307, 115712539, 115712733, 115712775, 115714377, 115715120, 115715229, 115715638, 115715662, 115715866, 115716054, 115717609, 115718854, 115719136, 115719137, 115719144, 115719145, 115719602, 115720471, 115720664, 115720844, 115721742, 115722136, 115722149, 115722259, 115723064, 115723092, 115723190, 115723219, 115723295, 115723328, 115723402, 115723455, 115723493, 115723536, 115723538, 115724017, 115724058, 115724059, 115724069, 115724664, 115724759, 115724763, 115724822, 115725319, 115725721, 115725762, 133029045, 133029395, 133031765, 133033010, 133033205, 133033531, 133033532, 133033691; peroxiredoxin 6: 115722168.
- 5-O-Caffeoylshikimic acid <=> Caffeate. 5-O-Caffeoylshikimic acid + H2O <=> Caffeate + Shikimate (R10701, EC 3.1.1.-). Catalysed by caffeoylshikimate esterase: 115699266, 115705312, 115706831, 115723289.
- Sinapoyl aldehyde <=> Sinapoyl-CoA. Sinapoyl aldehyde + CoA + NADP+ <=> Sinapoyl-CoA + NADPH + H+ (R02220, EC 1.2.1.44). Catalysed by cinnamoyl-CoA reductase: 115707920.
- Sinapoyl aldehyde <=> Sinapate. Sinapoyl aldehyde + NAD+ + H2O <=> Sinapate + NADH + H+ (R07441, EC 1.2.1.68). Catalysed by coniferyl-aldehyde dehydrogenase: 115705056, 115705066, 115705373, 115705374, 115707294.
- Sinapoyl aldehyde <=> Sinapate. Sinapoyl aldehyde + NADP+ + H2O <=> Sinapate + NADPH + H+ (R07442, EC 1.2.1.68). Catalysed by coniferyl-aldehyde dehydrogenase: 115705056, 115705066, 115705373, 115705374, 115707294.
- Geranylgeranyl diphosphate <=> Phytyl diphosphate. Geranylgeranyl diphosphate + 3 H+ + 3 NADPH <=> Phytyl diphosphate + 3 NADP+ (R02063, EC 1.3.1.83). Catalysed by geranylgeranyl diphosphate/geranylgeranyl-bacteriochlorophyllide a reductase: 115709045, 115718586.
- Geranylgeranyl diphosphate <=> all-trans-Nonaprenyl diphosphate. Geranylgeranyl diphosphate + 5 Isopentenyl diphosphate <=> all-trans-Nonaprenyl diphosphate + 5 Diphosphate (R09251, EC 2.5.1.85). Catalysed by all-trans-nonaprenyl-diphosphate synthase: 115706724.
- Geranylgeranyl diphosphate <=> (E,E)-Geranyllinalool. Geranylgeranyl diphosphate + H2O <=> (E,E)-Geranyllinalool + Diphosphate (R10533, EC 4.2.3.144). Catalysed by geranyllinalool synthase: 115696241, 115696242.
- ent-7alpha-Hydroxykaur-16-en-19-oic acid <=> 6beta,7beta-Dihydroxykaurenoic acid. ent-7alpha-Hydroxykaur-16-en-19-oic acid + [Reduced NADPH---hemoprotein reductase] + Oxygen <=> 6beta,7beta-Dihydroxykaurenoic acid + [Oxidized NADPH---hemoprotein reductase] + H2O (R06296, EC 1.14.14.107). Catalysed by ent-kaurenoic acid monooxygenase: 115710887, 115715978.
- all-trans-Neurosporene <=> beta-Zeacarotene (R04801, EC 5.5.1.19). Catalysed by lycopene beta-cyclase: 115709943.
- Dimethylallyl diphosphate <=> tRNA containing 6-isopentenyladenosine. Dimethylallyl diphosphate + tRNA adenine <=> Diphosphate + tRNA containing 6-isopentenyladenosine (R01122, EC 2.5.1.75). Catalysed by tRNA dimethylallyltransferase: 115698201, 115720773.
- cis-Zeatin <=> O-beta-D-Glucopyranosyl-cis-zeatin. UDP-glucose + cis-Zeatin <=> UDP + O-beta-D-Glucopyranosyl-cis-zeatin (R07260, EC 2.4.1.215). Catalysed by cis-zeatin O-glucosyltransferase: 115708750, 115708800, 115709140, 115710083, 115710087, 115711092, 115711096, 115711097, 115711257, 115711451, 115711605, 115719547, 115723749, 115724176, 133035870.
- Dimethylallyl diphosphate <=> N6-(delta2-Isopentenyl)-adenosine 5'-monophosphate. Dimethylallyl diphosphate + AMP <=> Diphosphate + N6-(delta2-Isopentenyl)-adenosine 5'-monophosphate (R04038, EC 2.5.1.27). Catalysed by adenylate dimethylallyltransferase (cytokinin synthase): 115703284, 115721783.
- N6-(delta2-Isopentenyl)-adenosine 5'-monophosphate <=> trans-Zeatin riboside monophosphate. N6-(delta2-Isopentenyl)-adenosine 5'-monophosphate + [Reduced NADPH---hemoprotein reductase] + Oxygen <=> trans-Zeatin riboside monophosphate + [Oxidized NADPH---hemoprotein reductase] + H2O (R08055). Catalysed by cytokinin trans-hydroxylase: 115698881.
- Dihydrozeatin <=> Dihydrozeatin-O-glucoside. Dihydrozeatin + UDP-glucose <=> Dihydrozeatin-O-glucoside + UDP (R08076, EC 2.4.1.-). Catalysed by UDP-glucosyltransferase 73C: 115708980, 115709100, 115709226, 115710176, 115710643, 115711279, 115711516, 115711657, 115711658, 115711695, 115724032.
- N6-(Delta2-Isopentenyl)-adenine <=> Adenine. N6-(Delta2-Isopentenyl)-adenine + H2O + Acceptor <=> Adenine + 3-Methyl-2-butenal + Reduced acceptor (R05708, EC 1.5.99.12). Catalysed by cytokinin dehydrogenase: 115703213, 115704143, 115705068, 115710080, 115711707.
- Dimethylallyl diphosphate <=> Isopentenyladenosine-5'-triphosphate. Dimethylallyl diphosphate + ATP <=> Isopentenyladenosine-5'-triphosphate + Diphosphate (R08051, EC 2.5.1.112). Catalysed by adenylate dimethylallyltransferase (cytokinin synthase): 115703284, 115721783.
- Isopentenyladenosine-5'-triphosphate <=> trans-Zeatin riboside triphosphate. Isopentenyladenosine-5'-triphosphate + [Reduced NADPH---hemoprotein reductase] + Oxygen <=> trans-Zeatin riboside triphosphate + [Oxidized NADPH---hemoprotein reductase] + H2O (R08053). Catalysed by cytokinin trans-hydroxylase: 115698881.
- Dimethylallyl diphosphate <=> 1-Hydroxy-2-methyl-2-butenyl 4-diphosphate. Dimethylallyl diphosphate + 2 Oxidized ferredoxin + H2O <=> 1-Hydroxy-2-methyl-2-butenyl 4-diphosphate + 2 Reduced ferredoxin + 2 H+ (R08210, EC 1.17.7.4). Catalysed by 4-hydroxy-3-methylbut-2-en-1-yl diphosphate reductase: 115703163.
- Menaquinone <=> Menaquinol. Menaquinone + H+ + NADH <=> Menaquinol + NAD+ (R02964, EC 1.6.5.2). Catalysed by NAD(P)H dehydrogenase (quinone): 115707421, 115714450, 115718897.
- Phylloquinol <=> Phylloquinone. Phylloquinone + NADH + H+ <=> Phylloquinol + NAD+ (R03816, EC 1.6.5.2). Catalysed by NAD(P)H dehydrogenase (quinone): 115707421, 115714450, 115718897.
- L-Glutamate <=> 2-Oxoglutarate. 2 L-Glutamate + NAD+ <=> L-Glutamine + 2-Oxoglutarate + NADH + H+ (R00093, EC 1.4.1.14). Catalysed by glutamate synthase (NADH): 115715577.
- 2-Oxoglutarate <=> Succinyl-CoA. 2-Oxoglutarate + CoA + NAD+ <=> Succinyl-CoA + CO2 + NADH + H+ (R08549, EC 1.2.1.105). Catalysed by 2-oxoglutarate dehydrogenase E1 component: 115708090, 115713940; dihydrolipoyl dehydrogenase: 115722255, 115722513, 115723412; 2-oxoglutarate dehydrogenase E2 component (dihydrolipoamide succinyltransferase): 115713017.
- L-Glutamate <=> L-Glutamyl 5-phosphate. ATP + L-Glutamate <=> ADP + L-Glutamyl 5-phosphate (R00239, EC 2.7.2.11). Catalysed by delta-1-pyrroline-5-carboxylate synthetase: 115697703, 115705168.
- L-Glutamate <=> N-Acetyl-L-glutamate. Acetyl-CoA + L-Glutamate <=> CoA + N-Acetyl-L-glutamate (R00259, EC 2.3.1.1). Catalysed by glutamate N-acetyltransferase / amino-acid N-acetyltransferase: 115706623; amino-acid N-acetyltransferase: 115713575.
- N-Acetyl-L-glutamate <=> N-Acetyl-L-glutamate 5-phosphate. ATP + N-Acetyl-L-glutamate <=> ADP + N-Acetyl-L-glutamate 5-phosphate (R02649, EC 2.7.2.8). Catalysed by acetylglutamate kinase: 115710723.
- Uroporphyrinogen I <=> Coproporphyrinogen I. Uroporphyrinogen I <=> Coproporphyrinogen I + 4 CO2 (R04972, EC 4.1.1.37). Catalysed by uroporphyrinogen decarboxylase: 115697867, 115706149.
- Coproporphyrinogen III <=> Coproporphyrin III. Coproporphyrinogen III + 3 Oxygen <=> Coproporphyrin III + 3 Hydrogen peroxide (R04178, EC 1.3.3.15). Catalysed by protoporphyrinogen/coproporphyrinogen III oxidase: 115701159, 115713909, 133033287.
- Protoporphyrin <=> Magnesium protoporphyrin. ATP + Protoporphyrin + Magnesium cation + H2O <=> ADP + Orthophosphate + Magnesium protoporphyrin + 2 H+ (R03877, EC 6.6.1.1). Catalysed by magnesium chelatase subunit H: 115709882; magnesium chelatase subunit D: 115718534; magnesium chelatase subunit I: 115697368.
- Magnesium protoporphyrin <=> Magnesium protoporphyrin monomethyl ester. S-Adenosyl-L-methionine + Magnesium protoporphyrin <=> S-Adenosyl-L-homocysteine + Magnesium protoporphyrin monomethyl ester (R04237, EC 2.1.1.11). Catalysed by magnesium-protoporphyrin O-methyltransferase: 115705677, 115706892.
- Magnesium protoporphyrin monomethyl ester <=> 13(1)-Hydroxy-magnesium-protoporphyrin IX 13-monomethyl ester. Magnesium protoporphyrin monomethyl ester + NADPH + H+ + Oxygen <=> 13(1)-Hydroxy-magnesium-protoporphyrin IX 13-monomethyl ester + NADP+ + H2O (R06265, EC 1.14.13.81). Catalysed by magnesium-protoporphyrin IX monomethyl ester (oxidative) cyclase: 115724169.
- 13(1)-Hydroxy-magnesium-protoporphyrin IX 13-monomethyl ester <=> 13(1)-Oxo-magnesium-protoporphyrin IX 13-monomethyl ester. 13(1)-Hydroxy-magnesium-protoporphyrin IX 13-monomethyl ester + NADPH + H+ + Oxygen <=> 13(1)-Oxo-magnesium-protoporphyrin IX 13-monomethyl ester + NADP+ + 2 H2O (R06266, EC 1.14.13.81). Catalysed by magnesium-protoporphyrin IX monomethyl ester (oxidative) cyclase: 115724169.
- 13(1)-Oxo-magnesium-protoporphyrin IX 13-monomethyl ester <=> Divinylprotochlorophyllide. 13(1)-Oxo-magnesium-protoporphyrin IX 13-monomethyl ester + NADPH + H+ + Oxygen <=> Divinylprotochlorophyllide + NADP+ + 2 H2O (R06267, EC 1.14.13.81). Catalysed by magnesium-protoporphyrin IX monomethyl ester (oxidative) cyclase: 115724169.
- Heme <=> Heme O. Heme + H2O + trans,trans-Farnesyl diphosphate <=> Heme O + Diphosphate (R07411, EC 2.5.1.141). Catalysed by heme o synthase: 115719517.
- Heme O <=> Heme A. Heme O + H2O + 2 Acceptor <=> Heme A + 2 Reduced acceptor (R07412, EC 1.17.99.9). Catalysed by heme a synthase: 115695714.
- Heme <=> Biliverdin. Heme + 6 Reduced ferredoxin + 3 Oxygen + 6 H+ <=> Biliverdin + Fe2+ + CO + 6 Oxidized ferredoxin + 3 H2O (R11579, EC 1.14.15.20). Catalysed by heme oxygenase (biliverdin-producing, ferredoxin): 115725449.
- 3-Phospho-D-glycerate <=> 3-Phospho-D-glyceroyl phosphate. ATP + 3-Phospho-D-glycerate <=> ADP + 3-Phospho-D-glyceroyl phosphate (R01512, EC 2.7.2.3). Catalysed by phosphoglycerate kinase: 115711248, 133035555, 133035556.
- 3-Phospho-D-glycerate <=> 3-Phosphonooxypyruvate. 3-Phospho-D-glycerate + NAD+ <=> 3-Phosphonooxypyruvate + NADH + H+ (R01513, EC 1.1.1.95). Catalysed by D-3-phosphoglycerate dehydrogenase / 2-oxoglutarate reductase: 115702972, 115703006, 115711146, 115712615.
- L-Serine <=> Pyruvate. L-Serine <=> Pyruvate + Ammonia (R00220, EC 4.3.1.19). Catalysed by threonine dehydratase: 115709114.
- L-Serine <=> O-Phospho-L-serine. O-Phospho-L-serine + H2O <=> L-Serine + Orthophosphate (R00582, EC 3.1.3.3). Catalysed by phosphoserine phosphatase: 115697846.
- O-Phospho-L-serine <=> 3-Phosphonooxypyruvate. O-Phospho-L-serine + 2-Oxoglutarate <=> 3-Phosphonooxypyruvate + L-Glutamate (R04173, EC 2.6.1.52). Catalysed by phosphoserine aminotransferase: 115702620, 115702629.
- L-Cystathionine <=> L-Homocysteine. L-Cystathionine + H2O <=> L-Homocysteine + Ammonia + Pyruvate (R01286, EC 4.4.1.13). Catalysed by cysteine-S-conjugate beta-lyase: 115700737.
- 2-(2'-Methylthio)ethylmalic acid <=> 3-(2'-Methylthio)ethylmalic acid (R08620, EC 4.2.1.170). Catalysed by 3-isopropylmalate/(R)-2-methylmalate dehydratase large subunit: 115722539.
- 2-Oxo-5-methylthiopentanoic acid <=> Homomethionine. 2-Oxo-5-methylthiopentanoic acid + L-Amino acid <=> Homomethionine + 2-Oxo acid (R08622, EC 2.6.1.-). Catalysed by branched-chain amino acid aminotransferase: 115712225, 115712735, 115715790, 115716705, 115716886, 115716900, 115717084.
- 4-Methylthiobutylthiohydroximate <=> 3-Methylthiopropyl-desulfoglucosinolate. 4-Methylthiobutylthiohydroximate + UDP-glucose <=> 3-Methylthiopropyl-desulfoglucosinolate + UDP (R08668, EC 2.4.1.195). Catalysed by N-hydroxythioamide S-beta-glucosyltransferase: 115709637, 115712063.
- L-Homocysteine <=> L-Methionine. 5-Methyltetrahydropteroyltri-L-glutamate + L-Homocysteine <=> Tetrahydropteroyltri-L-glutamate + L-Methionine (R04405, EC 2.1.1.14). Catalysed by 5-methyltetrahydropteroyltriglutamate--homocysteine methyltransferase: 115718912, 115719900, 115722523, 133034705.
- L-Homocysteine <=> L-Methionine. S-Methyl-L-methionine + L-Homocysteine <=> 2 L-Methionine (R11063, EC 2.1.1.10). Catalysed by homocysteine S-methyltransferase: 115703995, 115712805, 115723464.
- 2-Phospho-D-glycerate <=> Phosphoenolpyruvate. 2-Phospho-D-glycerate <=> Phosphoenolpyruvate + H2O (R00658, EC 4.2.1.11). Catalysed by enolase 1/2/3: 115707220, 115707804, 115709279, 115709404, 115713386, 115719065.
- 2-Phospho-D-glycerate <=> 3-Phospho-D-glycerate (R01518, EC 5.4.2.11, 5.4.2.12). Catalysed by 2,3-bisphosphoglycerate-dependent phosphoglycerate mutase: 115702002; 2,3-bisphosphoglycerate-independent phosphoglycerate mutase: 115709987; 2,3-bisphosphoglycerate-dependent phosphoglycerate mutase: 115714576.
- Ammonia <=> L-Glutamine. L-Glutamine + H2O <=> L-Glutamate + Ammonia (R00256, EC 6.3.5.5). Catalysed by carbamoyl-phosphate synthase large subunit: 115697110; carbamoyl-phosphate synthase small subunit: 115714306.
- L-Proline <=> (S)-1-Pyrroline-5-carboxylate. L-Proline + NAD+ <=> (S)-1-Pyrroline-5-carboxylate + NADH + H+ (R01248, EC 1.5.1.2). Catalysed by pyrroline-5-carboxylate reductase: 115701114.
- L-Proline <=> (S)-1-Pyrroline-5-carboxylate. L-Proline + NADP+ <=> (S)-1-Pyrroline-5-carboxylate + NADPH + H+ (R01251, EC 1.5.1.2). Catalysed by pyrroline-5-carboxylate reductase: 115701114.
